AGORA2 Acinetobacter baumannii AB 1766 8: Beta-alanine metabolism
Organism: Acinetobacter baumannii AB 1766 8
5 reactions and 11 genes.

reaction | equation | compartment | EC | gene rule | PMID
Aminobutyraldehyde Dehydrogenase | 4-Aminobutanal + Water + Nicotinamide adenine dinucleotide -> 4-Aminobutanoate + 2 proton + Nicotinamide adenine dinucleotide - reduced | cytosol | 1.2.1.-, 1.2.1.19, 1.2.1.3 | (B747_RS0114380 or B747_RS0109250 or B747_RS0100900 or B747_RS0102525 or B747_RS0107060 or B747_RS0118125 or B747_RS0102670 or B747_RS0112065) or B747_RS0104415 | -
4-Aminobutyraldehyde:nad[c]+ oxidoreductase | 4-Aminobutanal + Water + Nicotinamide adenine dinucleotide phosphate <-> 4-Aminobutanoate + 2 proton + Nicotinamide adenine dinucleotide phosphate - reduced | cytosol | 1.2.1.3 | B747_RS0112065 or B747_RS0118125 or B747_RS0102670 or B747_RS0107060 or B747_RS0114380 or B747_RS0109250 or B747_RS0102525 or B747_RS0100900 | -
Aspartate 1-Decarboxylase | L-aspartate + proton -> beta-alanine + Carbon dioxide | cytosol | 4.1.1.11, 4.1.1.15 | 1221251.3.1785.peg | -
B-alanine-pyruvate aminotransferase | beta-alanine + Pyruvate <-> L-alanine + 3-oxopropanoate | cytosol | 2.6.1.18 | B747_RS0113200 | -
Beta-Aminopropion Aldehyde:NAD+ Oxidoreductase | beta-Aminopropion aldehyde + Water + Nicotinamide adenine dinucleotide -> beta-alanine + 2 proton + Nicotinamide adenine dinucleotide - reduced | cytosol | - | B747_RS0112065 or B747_RS0118125 or B747_RS0107060 or B747_RS0102670 or B747_RS0114380 or B747_RS0109250 or B747_RS0102525 or B747_RS0100900 | -